iEco1301_UTI89 (laurashub/BMI206IndividualProject): Cell Envelope Biosynthesis
Organism: an organism or community that the file does not name
133 reactions and 51 genes.

1. 3-oxoacyl-[acyl-carrier-protein] reductase (n-C4:0) (r_3OAR40), EC 1.1.1.100
   Acetoacetyl-ACP + H+ + NADPH <=> (3R)-3-Hydroxyacyl-[acyl-carrier protein] + NADP+  (cytosol)
   Genes: UTI89_C1226

2. 3-hydroxyacyl-[acyl-carrier-protein] dehydratase (n-C4:0) (r_3HAD40), EC 4.2.1.58
   (3R)-3-Hydroxyacyl-[acyl-carrier protein] => But-2-enoyl-[acyl-carrier protein] + H2O  (cytosol)
   Genes: (UTI89_C1027) or (UTI89_C0195)

3. enoyl-[acyl-carrier-protein] reductase (NADH) (n-C4:0) (r_EAR40X), EC 1.3.1.9
   But-2-enoyl-[acyl-carrier protein] + H+ + NADH => Butyryl-ACP (n-C4:0ACP) + NAD+  (cytosol)
   Genes: UTI89_C1574

4. 3-oxoacyl-[acyl-carrier-protein] synthase (n-C6:0) (r_3OAS60), EC 2.3.1.41
   Butyryl-ACP (n-C4:0ACP) + H+ + Malonyl-(acyl-carrier protein) => 3-Oxohexanoyl-[acyl-carrier protein] + acyl carrier protein + CO2  (cytosol)
   Genes: (UTI89_C2639) or (UTI89_C1231)

5. 3-oxoacyl-[acyl-carrier-protein] reductase (n-C6:0) (r_3OAR60), EC 1.1.1.100
   3-Oxohexanoyl-[acyl-carrier protein] + H+ + NADPH <=> (R)-3-Hydroxyhexanoyl-[acyl-carrier protein] + NADP+  (cytosol)
   Genes: UTI89_C1226

6. 3-hydroxyacyl-[acyl-carrier-protein] dehydratase (n-C6:0) (r_3HAD60), EC 4.2.1.58
   (R)-3-Hydroxyhexanoyl-[acyl-carrier protein] => H2O + trans-Hex-2-enoyl-[acyl-carrier protein]  (cytosol)
   Genes: (UTI89_C1027) or (UTI89_C0195)

7. enoyl-[acyl-carrier-protein] reductase (NADH) (n-C6:0) (r_EAR60X), EC 1.3.1.9
   H+ + NADH + trans-Hex-2-enoyl-[acyl-carrier protein] => Hexanoyl-ACP (n-C6:0ACP) + NAD+  (cytosol)
   Genes: UTI89_C1574

8. 3-oxoacyl-[acyl-carrier-protein] synthase (n-C8:0) (r_3OAS80), EC 2.3.1.41
   H+ + Hexanoyl-ACP (n-C6:0ACP) + Malonyl-(acyl-carrier protein) => 3-Oxooctanoyl-[acyl-carrier protein] + acyl carrier protein + CO2  (cytosol)
   Genes: (UTI89_C2639) or (UTI89_C1231)

9. 3-oxoacyl-[acyl-carrier-protein] reductase (n-C8:0) (r_3OAR80), EC 1.1.1.100
   3-Oxooctanoyl-[acyl-carrier protein] + H+ + NADPH <=> (R)-3-Hydroxyoctanoyl-[acyl-carrier protein] + NADP+  (cytosol)
   Genes: UTI89_C1226

10. 3-hydroxyacyl-[acyl-carrier-protein] dehydratase (n-C8:0) (r_3HAD80), EC 4.2.1.58
   (R)-3-Hydroxyoctanoyl-[acyl-carrier protein] => H2O + trans-Oct-2-enoyl-[acyl-carrier protein]  (cytosol)
   Genes: (UTI89_C1027) or (UTI89_C0195)

11. enoyl-[acyl-carrier-protein] reductase (NADH) (n-C8:0) (r_EAR80X), EC 1.3.1.9
   H+ + NADH + trans-Oct-2-enoyl-[acyl-carrier protein] => NAD+ + Octanoyl-ACP (n-C8:0ACP)  (cytosol)
   Genes: UTI89_C1574

12. 3-oxoacyl-[acyl-carrier-protein] synthase (n-C10:0) (r_3OAS100), EC 2.3.1.41
   H+ + Malonyl-(acyl-carrier protein) + Octanoyl-ACP (n-C8:0ACP) => 3-Oxodecanoyl-[acyl-carrier protein] + acyl carrier protein + CO2  (cytosol)
   Genes: (UTI89_C2639) or (UTI89_C1231)

13. 3-oxoacyl-[acyl-carrier-protein] reductase (n-C10:0) (r_3OAR100), EC 1.1.1.100
   3-Oxodecanoyl-[acyl-carrier protein] + H+ + NADPH <=> (R)-3-Hydroxydecanoyl-[acyl-carrier protein] + NADP+  (cytosol)
   Genes: UTI89_C1226

14. 3-hydroxyacyl-[acyl-carrier-protein] dehydratase (n-C10:0) (r_3HAD100), EC 4.2.1.60
   (R)-3-Hydroxydecanoyl-[acyl-carrier protein] => H2O + trans-Dec-2-enoyl-[acyl-carrier protein]  (cytosol)
   Genes: (UTI89_C1027) or (UTI89_C0195)

15. enoyl-[acyl-carrier-protein] reductase (NADH) (n-C10:0) (r_EAR100X), EC 1.3.1.9
   H+ + NADH + trans-Dec-2-enoyl-[acyl-carrier protein] => Decanoyl-ACP (n-C10:0ACP) + NAD+  (cytosol)
   Genes: UTI89_C1574

16. 3-oxoacyl-[acyl-carrier-protein] synthase (n-C12:0) (r_3OAS120), EC 2.3.1.41
   Decanoyl-ACP (n-C10:0ACP) + H+ + Malonyl-(acyl-carrier protein) => 3-Oxododecanoyl-[acyl-carrier protein] + acyl carrier protein + CO2  (cytosol)
   Genes: (UTI89_C2639) or (UTI89_C1231)

17. 3-oxoacyl-[acyl-carrier-protein] reductase (n-C12:0) (r_3OAR120), EC 1.1.1.100
   3-Oxododecanoyl-[acyl-carrier protein] + H+ + NADPH <=> (R)-3-Hydroxydodecanoyl-[acyl-carrier protein] + NADP+  (cytosol)
   Genes: UTI89_C1226

18. 3-hydroxyacyl-[acyl-carrier-protein] dehydratase (n-C12:0) (r_3HAD120), EC 4.2.1.61
   (R)-3-Hydroxydodecanoyl-[acyl-carrier protein] => H2O + trans-Dodec-2-enoyl-[acyl-carrier protein]  (cytosol)
   Genes: (UTI89_C1027) or (UTI89_C0195)

19. enoyl-[acyl-carrier-protein] reductase (NADH) (n-C12:0) (r_EAR120X), EC 1.3.1.9
   H+ + NADH + trans-Dodec-2-enoyl-[acyl-carrier protein] => Dodecanoyl-ACP (n-C12:0ACP) + NAD+  (cytosol)
   Genes: UTI89_C1574

20. 3-oxoacyl-[acyl-carrier-protein] synthase (n-C14:0) (r_3OAS140), EC 2.3.1.41
   Dodecanoyl-ACP (n-C12:0ACP) + H+ + Malonyl-(acyl-carrier protein) => 3-Oxotetradecanoyl-[acyl-carrier protein] + acyl carrier protein + CO2  (cytosol)
   Genes: (UTI89_C2639) or (UTI89_C1231)

21. 3-oxoacyl-[acyl-carrier-protein] reductase (n-C14:0) (r_3OAR140), EC 1.1.1.100
   3-Oxotetradecanoyl-[acyl-carrier protein] + H+ + NADPH <=> (R)-3-Hydroxytetradecanoyl-[acyl-carrier protein] + NADP+  (cytosol)
   Genes: UTI89_C1226

22. 3-hydroxyacyl-[acyl-carrier-protein] dehydratase (n-C14:0) (r_3HAD140), EC 4.2.1.61
   (R)-3-Hydroxytetradecanoyl-[acyl-carrier protein] => H2O + trans-Tetradec-2-enoyl-[acyl-carrier protein]  (cytosol)
   Genes: (UTI89_C1027) or (UTI89_C0195)

23. enoyl-[acyl-carrier-protein] reductase (NADH) (n-C14:0) (r_EAR140X), EC 1.3.1.9
   H+ + NADH + trans-Tetradec-2-enoyl-[acyl-carrier protein] => Myristoyl-ACP (n-C14:0ACP) + NAD+  (cytosol)
   Genes: UTI89_C1574

24. 3-oxoacyl-[acyl-carrier-protein] synthase (n-C16:0) (r_3OAS160), EC 2.3.1.41
   H+ + Malonyl-(acyl-carrier protein) + Myristoyl-ACP (n-C14:0ACP) => 3-Oxohexadecanoyl-[acyl-carrier protein] + acyl carrier protein + CO2  (cytosol)
   Genes: (UTI89_C2639) or (UTI89_C1231)

25. 3-oxoacyl-[acyl-carrier-protein] reductase (n-C16:0) (r_3OAR160), EC 1.1.1.100
   3-Oxohexadecanoyl-[acyl-carrier protein] + H+ + NADPH <=> R-3-hydroxypalmitoyl-[acyl-carrier protein] + NADP+  (cytosol)
   Genes: UTI89_C1226

26. 3-hydroxyacyl-[acyl-carrier-protein] dehydratase (n-C16:0) (r_3HAD160), EC 4.2.1.61
   R-3-hydroxypalmitoyl-[acyl-carrier protein] => H2O + trans-Hexadec-2-enoyl-[acyl-carrier protein]  (cytosol)
   Genes: (UTI89_C1027) or (UTI89_C0195)

27. enoyl-[acyl-carrier-protein] reductase (NADH) (n-C16:0) (r_EAR160X), EC 1.3.1.9
   H+ + NADH + trans-Hexadec-2-enoyl-[acyl-carrier protein] => NAD+ + Palmitoyl-ACP (n-C16:0ACP)  (cytosol)
   Genes: UTI89_C1574

28. 3-oxoacyl-[acyl-carrier-protein] synthase (n-C18:0) (r_3OAS180), EC 2.3.1.41
   H+ + Malonyl-(acyl-carrier protein) + Palmitoyl-ACP (n-C16:0ACP) => 3-Oxooctadecanoyl-[acyl-carrier protein] + acyl carrier protein + CO2  (cytosol)
   Genes: (UTI89_C1231) or (UTI89_C2639)

29. 3-oxoacyl-[acyl-carrier-protein] reductase (n-C18:0) (r_3OAR180), EC 1.1.1.100
   3-Oxooctadecanoyl-[acyl-carrier protein] + H+ + NADPH <=> (R)-3-Hydroxyoctadecanoyl-[acyl-carrier protein] + NADP+  (cytosol)
   Genes: UTI89_C1226

30. 3-hydroxyacyl-[acyl-carrier-protein] dehydratase (n-C18:0) (r_3HAD180), EC 4.2.1.61
   (R)-3-Hydroxyoctadecanoyl-[acyl-carrier protein] => H2O + trans-octadec-2-enoyl-[acyl-carrier protein]  (cytosol)
   Genes: (UTI89_C1027) or (UTI89_C0195)

31. enoyl-[acyl-carrier-protein] reductase (NADH) (n-C18:0) (r_EAR180X), EC 1.3.1.9
   H+ + NADH + trans-octadec-2-enoyl-[acyl-carrier protein] => NAD+ + Octadecanoyl-ACP (n-C18:0ACP)  (cytosol)
   Genes: UTI89_C1574

32. enoyl-[acyl-carrier-protein] reductase (NADPH) (n-C18:0) (r_EAR180Y), EC 1.3.1.10
   H+ + NADPH + trans-octadec-2-enoyl-[acyl-carrier protein] => NADP+ + Octadecanoyl-ACP (n-C18:0ACP)  (cytosol)
   Genes: UTI89_C1574

33. acyl-[acyl-carrier-protein] synthetase (n-C14:0) (r_AACPS1), EC 6.2.1.20
   acyl carrier protein + ATP + tetradecanoate (n-C14:0) => AMP + Myristoyl-ACP (n-C14:0ACP) + Diphosphate  (cytosol)
   Genes: UTI89_C1229 and UTI89_C3272

34. fatty-acyl-ACP hydrolase (r_FA140ACPHI), EC 3.1.2.14
   H2O + Myristoyl-ACP (n-C14:0ACP) => acyl carrier protein + H+ + tetradecanoate (n-C14:0)  (cytosol)
   Genes: UTI89_C0428

35. acyl-[acyl-carrier-protein] synthetase  (n-C14:1) (r_AACPS2), EC 6.2.1.20
   acyl carrier protein + ATP + tetradecenoate (n-C14:1) => AMP + Diphosphate + cis-tetradec-7-enoyl-[acyl-carrier protein] (n-C14:1)  (cytosol)
   Genes: UTI89_C1229 and UTI89_C3272

36. 3-oxoacyl-[acyl-carrier-protein] synthase (n-C16:1) (r_3OAS161), EC 2.3.1.41
   H+ + Malonyl-(acyl-carrier protein) + cis-tetradec-7-enoyl-[acyl-carrier protein] (n-C14:1) => 3-oxo-cis-palm-9-eoyl-[acyl-carrier protein] + acyl carrier protein + CO2  (cytosol)
   Genes: UTI89_C2639

37. 3-oxoacyl-[acyl-carrier-protein] reductase (n-C16:1) (r_3OAR161), EC 1.1.1.100
   3-oxo-cis-palm-9-eoyl-[acyl-carrier protein] + H+ + NADPH => (R)-3-hydroxy-cis-palm-9-eoyl-[acyl-carrier protein] + NADP+  (cytosol)
   Genes: UTI89_C1226

38. 3-hydroxyacyl-[acyl-carrier-protein] dehydratase (n-C16:1) (r_3HAD161), EC 4.2.1.61
   (R)-3-hydroxy-cis-palm-9-eoyl-[acyl-carrier protein] => H2O + trans-3-cis-9-palmitoleoyl-[acyl-carrier protein]  (cytosol)
   Genes: (UTI89_C1027) or (UTI89_C0195)

39. enoyl-[acyl-carrier-protein] reductase (NADH) (n-C16:1) (r_EAR161X), EC 1.3.1.9
   H+ + NADH + trans-3-cis-9-palmitoleoyl-[acyl-carrier protein] => cis-hexadec-9-enoyl-[acyl-carrier protein] (n-C16:1) + NAD+  (cytosol)
   Genes: UTI89_C1574

40. 3-oxoacyl-[acyl-carrier-protein] synthase (n-C18:1) (r_3OAS181), EC 2.3.1.41
   H+ + cis-hexadec-9-enoyl-[acyl-carrier protein] (n-C16:1) + Malonyl-(acyl-carrier protein) => 3-oxo-cis-vacc-11-enoyl-[acyl-carrier protein] + acyl carrier protein + CO2  (cytosol)
   Genes: UTI89_C1231

41. 3-oxoacyl-[acyl-carrier-protein] reductase (n-C18:1) (r_3OAR181), EC 1.1.1.100
   3-oxo-cis-vacc-11-enoyl-[acyl-carrier protein] + H+ + NADPH => (R)-3-hydroxy-cis-vacc-11-enoyl-[acyl-carrier protein] + NADP+  (cytosol)
   Genes: UTI89_C1226

42. 3-hydroxyacyl-[acyl-carrier-protein] dehydratase (n-C18:1) (r_3HAD181), EC 4.2.1.61
   (R)-3-hydroxy-cis-vacc-11-enoyl-[acyl-carrier protein] => H2O + trans-3-cis-11-vacceoyl-[acyl-carrier protein]  (cytosol)
   Genes: (UTI89_C0195) or (UTI89_C1027)

43. enoyl-[acyl-carrier-protein] reductase (NADH) (n-C18:1) (r_EAR181X), EC 1.3.1.9
   H+ + NADH + trans-3-cis-11-vacceoyl-[acyl-carrier protein] => NAD+ + cis-octadec-11-enoyl-(acyl-carrier protein) (n-C18:1)  (cytosol)
   Genes: UTI89_C1574

44. enoyl-[acyl-carrier-protein] reductase (NADPH) (n-C18:1) (r_EAR181Y), EC 1.3.1.10
   H+ + NADPH + trans-3-cis-11-vacceoyl-[acyl-carrier protein] => NADP+ + cis-octadec-11-enoyl-(acyl-carrier protein) (n-C18:1)  (cytosol)
   Genes: UTI89_C1574

45. acyl-[acyl-carrier-protein] synthetase  (n-C16:0) (r_AACPS3), EC 6.2.1.20
   acyl carrier protein + ATP + Hexadecanoate (n-C16:0) => AMP + Palmitoyl-ACP (n-C16:0ACP) + Diphosphate  (cytosol)
   Genes: UTI89_C1229 and UTI89_C3272

46. fatty-acyl-ACP hydrolase (r_FA160ACPHI), EC 3.1.2.14
   H2O + Palmitoyl-ACP (n-C16:0ACP) => acyl carrier protein + H+ + Hexadecanoate (n-C16:0)  (cytosol)
   Genes: UTI89_C0428

47. acyl-[acyl-carrier-protein] synthetase  (n-C16:1) (r_AACPS4), EC 6.2.1.20
   acyl carrier protein + ATP + Hexadecenoate (n-C16:1) => AMP + cis-hexadec-9-enoyl-[acyl-carrier protein] (n-C16:1) + Diphosphate  (cytosol)
   Genes: UTI89_C1229 and UTI89_C3272

48. fatty-acyl-ACP hydrolase (r_FA161ACPHI), EC 3.1.2.14
   H2O + cis-hexadec-9-enoyl-[acyl-carrier protein] (n-C16:1) => acyl carrier protein + H+ + Hexadecenoate (n-C16:1)  (cytosol)
   Genes: UTI89_C0428

49. acyl-[acyl-carrier-protein] synthetase  (n-C18:1) (r_AACPS5), EC 6.2.1.20
   acyl carrier protein + ATP + octadecenoate (n-C18:1) => AMP + cis-octadec-11-enoyl-(acyl-carrier protein) (n-C18:1) + Diphosphate  (cytosol)
   Genes: UTI89_C1229 and UTI89_C3272

50. acyl-[acyl-carrier-protein] synthetase  (n-C18:0) (r_AACPS6), EC 6.2.1.20
   acyl carrier protein + ATP + octadecanoate (n-C18:0) => AMP + Octadecanoyl-ACP (n-C18:0ACP) + Diphosphate  (cytosol)
   Genes: UTI89_C1229 and UTI89_C3272

51. acyl-[acyl-carrier-protein] synthetase  (n-C12:0) (r_AACPS7), EC 6.2.1.20
   acyl carrier protein + ATP + Dodecanoate (n-C12:0) => AMP + Dodecanoyl-ACP (n-C12:0ACP) + Diphosphate  (cytosol)
   Genes: UTI89_C1229 and UTI89_C3272

52. fatty-acyl-ACP hydrolase (r_FA120ACPHI), EC 3.1.2.14
   Dodecanoyl-ACP (n-C12:0ACP) + H2O => acyl carrier protein + Dodecanoate (n-C12:0) + H+  (cytosol)
   Genes: UTI89_C0428

53. acyl-[acyl-carrier-protein] synthetase  (n-C10:0) (r_AACPS8), EC 6.2.1.20
   acyl carrier protein + ATP + Decanoate (n-C10:0) => AMP + Decanoyl-ACP (n-C10:0ACP) + Diphosphate  (cytosol)
   Genes: UTI89_C1229 and UTI89_C3272

54. fatty-acyl-ACP hydrolase (r_FA100ACPHI), EC 3.1.2.14
   Decanoyl-ACP (n-C10:0ACP) + H2O => acyl carrier protein + Decanoate (n-C10:0) + H+  (cytosol)
   Genes: UTI89_C0428

55. acyl-[acyl-carrier-protein] synthetase  (n-C8:0) (r_AACPS9), EC 6.2.1.20
   acyl carrier protein + ATP + octanoate (n-C8:0) => AMP + Octanoyl-ACP (n-C8:0ACP) + Diphosphate  (cytosol)
   Genes: UTI89_C1229 and UTI89_C3272

56. fatty-acyl-ACP hydrolase (r_FA80ACPHI), EC 3.1.2.14
   H2O + Octanoyl-ACP (n-C8:0ACP) => acyl carrier protein + H+ + octanoate (n-C8:0)  (cytosol)
   Genes: UTI89_C0428

57. enoyl-[acyl-carrier-protein] reductase (NADPH) (n-C16:1) (r_EAR161Y), EC 1.3.1.10
   H+ + NADPH + trans-3-cis-9-palmitoleoyl-[acyl-carrier protein] => cis-hexadec-9-enoyl-[acyl-carrier protein] (n-C16:1) + NADP+  (cytosol)
   Genes: UTI89_C1574

58. fatty-acyl-ACP hydrolase (r_FA141ACPHI), EC 3.1.2.14
   H2O + cis-tetradec-7-enoyl-[acyl-carrier protein] (n-C14:1) => acyl carrier protein + H+ + tetradecenoate (n-C14:1)  (cytosol)
   Genes: UTI89_C0428

59. enoyl-[acyl-carrier-protein] reductase (NADPH) (n-C16:0) (r_EAR160Y), EC 1.3.1.10
   H+ + NADPH + trans-Hexadec-2-enoyl-[acyl-carrier protein] => NADP+ + Palmitoyl-ACP (n-C16:0ACP)  (cytosol)
   Genes: UTI89_C1574

60. enoyl-[acyl-carrier-protein] reductase (NADPH) (n-C14:0) (r_EAR140Y), EC 1.3.1.10
   H+ + NADPH + trans-Tetradec-2-enoyl-[acyl-carrier protein] => Myristoyl-ACP (n-C14:0ACP) + NADP+  (cytosol)
   Genes: UTI89_C1574

61. enoyl-[acyl-carrier-protein] reductase (NADPH) (n-C12:0) (r_EAR120Y), EC 1.3.1.10
   H+ + NADPH + trans-Dodec-2-enoyl-[acyl-carrier protein] => Dodecanoyl-ACP (n-C12:0ACP) + NADP+  (cytosol)
   Genes: UTI89_C1574

62. enoyl-[acyl-carrier-protein] reductase (NADPH) (n-C10:0) (r_EAR100Y), EC 1.3.1.10
   H+ + NADPH + trans-Dec-2-enoyl-[acyl-carrier protein] => Decanoyl-ACP (n-C10:0ACP) + NADP+  (cytosol)
   Genes: UTI89_C1574

63. trans-2-decenoyl-ACP isomerase (r_T2DECAI)
   trans-Dec-2-enoyl-[acyl-carrier protein] <=> cis-dec-3-enoyl-[acyl-carrier protein] (n-C10:1)  (cytosol)
   Genes: UTI89_C1027

64. 3-oxoacyl-[acyl-carrier-protein] synthase (n-C12:1) (r_3OAS121), EC 2.3.1.41
   cis-dec-3-enoyl-[acyl-carrier protein] (n-C10:1) + H+ + Malonyl-(acyl-carrier protein) => 3-oxo-cis-dodec-5-enoyl-[acyl-carrier protein] + acyl carrier protein + CO2  (cytosol)
   Genes: UTI89_C2639

65. 3-oxoacyl-[acyl-carrier-protein] reductase (n-C12:1) (r_3OAR121), EC 1.1.1.100
   3-oxo-cis-dodec-5-enoyl-[acyl-carrier protein] + H+ + NADPH => (R)-3-hydroxy-cis-dodec-5-enoyl-[acyl-carrier protein] + NADP+  (cytosol)
   Genes: UTI89_C1226

66. 3-hydroxyacyl-[acyl-carrier-protein] dehydratase (n-C12:1) (r_3HAD121), EC 4.2.1.61
   (R)-3-hydroxy-cis-dodec-5-enoyl-[acyl-carrier protein] => H2O + trans-3-cis-5-dodecenoyl-[acyl-carrier protein]  (cytosol)
   Genes: (UTI89_C1027) or (UTI89_C0195)

67. enoyl-[acyl-carrier-protein] reductase (NADH) (n-C12:1) (r_EAR121X), EC 1.3.1.9
   H+ + NADH + trans-3-cis-5-dodecenoyl-[acyl-carrier protein] => cis-dodec-5-enoyl-[acyl-carrier protein] (n-C12:1) + NAD+  (cytosol)
   Genes: UTI89_C1574

68. 3-oxoacyl-[acyl-carrier-protein] synthase (n-C14:1) (r_3OAS141), EC 2.3.1.41
   cis-dodec-5-enoyl-[acyl-carrier protein] (n-C12:1) + H+ + Malonyl-(acyl-carrier protein) => 3-oxo-cis-myristol-7-eoyl-[acyl-carrier protein] + acyl carrier protein + CO2  (cytosol)
   Genes: UTI89_C2639

69. 3-oxoacyl-[acyl-carrier-protein] reductase (n-C14:1) (r_3OAR141), EC 1.1.1.100
   3-oxo-cis-myristol-7-eoyl-[acyl-carrier protein] + H+ + NADPH => (R)-3-hydroxy-cis-myristol-7-eoyl-[acyl-carrier protein] + NADP+  (cytosol)
   Genes: UTI89_C1226

70. 3-hydroxyacyl-[acyl-carrier-protein] dehydratase (n-C14:1) (r_3HAD141), EC 4.2.1.61
   (R)-3-hydroxy-cis-myristol-7-eoyl-[acyl-carrier protein] => H2O + trans-3-cis-7-myristoleoyl-[acyl-carrier protein]  (cytosol)
   Genes: (UTI89_C1027) or (UTI89_C0195)

71. enoyl-[acyl-carrier-protein] reductase (NADH) (n-C14:1) (r_EAR141X), EC 1.3.1.9
   H+ + NADH + trans-3-cis-7-myristoleoyl-[acyl-carrier protein] => NAD+ + cis-tetradec-7-enoyl-[acyl-carrier protein] (n-C14:1)  (cytosol)
   Genes: UTI89_C1574

72. enoyl-[acyl-carrier-protein] reductase (NADPH) (n-C14:1) (r_EAR141Y), EC 1.3.1.10
   H+ + NADPH + trans-3-cis-7-myristoleoyl-[acyl-carrier protein] => NADP+ + cis-tetradec-7-enoyl-[acyl-carrier protein] (n-C14:1)  (cytosol)
   Genes: UTI89_C1574

73. enoyl-[acyl-carrier-protein] reductase (NADPH) (n-C12:1) (r_EAR121Y), EC 1.3.1.10
   H+ + NADPH + trans-3-cis-5-dodecenoyl-[acyl-carrier protein] => cis-dodec-5-enoyl-[acyl-carrier protein] (n-C12:1) + NADP+  (cytosol)
   Genes: UTI89_C1574

74. enoyl-[acyl-carrier-protein] reductase (NADPH) (n-C8:0) (r_EAR80Y), EC 1.3.1.10
   H+ + NADPH + trans-Oct-2-enoyl-[acyl-carrier protein] => NADP+ + Octanoyl-ACP (n-C8:0ACP)  (cytosol)
   Genes: UTI89_C1574

75. enoyl-[acyl-carrier-protein] reductase (NADPH) (n-C6:0) (r_EAR60Y), EC 1.3.1.10
   H+ + NADPH + trans-Hex-2-enoyl-[acyl-carrier protein] => Hexanoyl-ACP (n-C6:0ACP) + NADP+  (cytosol)
   Genes: UTI89_C1574

76. enoyl-[acyl-carrier-protein] reductase (NADPH) (n-C4:0) (r_EAR40Y), EC 1.3.1.10
   But-2-enoyl-[acyl-carrier protein] + H+ + NADPH => Butyryl-ACP (n-C4:0ACP) + NADP+  (cytosol)
   Genes: UTI89_C1574

77. D-alanine-D-alanine ligase (reversible) (r_ALAALAR), EC 6.3.2.4
   2 D-Alanine + ATP <=> ADP + D-Alanyl-D-alanine + H+ + Phosphate  (cytosol)
   Genes: (UTI89_C0400) or (UTI89_C0101)

78. UDP-N-acetylmuramoyl-L-alanyl-D-glutamyl-meso-2,6-diaminopimeloyl-D-alanyl-D-alanine synthetase (r_UGMDDS), EC 6.3.2.15
   D-Alanyl-D-alanine + ATP + UDP-N-acetylmuramoyl-L-alanyl-D-gamma-glutamyl-meso-2,6-diaminopimelate => ADP + H+ + Phosphate + UDP-N-acetylmuramoyl-L-alanyl-D-glutamyl-meso-2,6-diaminopimeloyl-D-alanyl-D-alanine  (cytosol)
   Genes: UTI89_C0095

79. phospho-N-acetylmuramoyl-pentapeptide-transferase (meso-2,6-diaminopimelate) (r_PAPPT3), EC 2.7.8.13
   Undecaprenyl phosphate + UDP-N-acetylmuramoyl-L-alanyl-D-glutamyl-meso-2,6-diaminopimeloyl-D-alanyl-D-alanine => Undecaprenyl-diphospho-N-acetylmuramoyl-L-alanyl-D-glutamyl-meso-2,6-diaminopimeloyl-D-alanyl-D-alanine + UMP  (cytosol)
   Genes: UTI89_C0096

80. UDP-N-acetylglucosamine-N-acetylmuramyl-(pentapeptide)pyrophosphoryl-undecaprenol N-acetylglucosamine transferase (r_UAGPT3)
   UDP-N-acetyl-D-glucosamine + Undecaprenyl-diphospho-N-acetylmuramoyl-L-alanyl-D-glutamyl-meso-2,6-diaminopimeloyl-D-alanyl-D-alanine => H+ + Undecaprenyl-diphospho-N-acetylmuramoyl-(N-acetylglucosamine)-L-ala-D-glu-meso-2,6-diaminopimeloyl-D-ala-D-ala + UDP  (cytosol)
   Genes: UTI89_C0099

81. Ethanolamine ammonia-lyase (r_ETHAAL), EC 4.3.1.7
   Ethanolamine => Acetaldehyde + Ammonium  (cytosol)
   Genes: UTI89_C2804 and UTI89_C2805

82. fatty-acid-CoA ligase (decanoate transport via vectoral Co-A coupling) (r_FACOAL100T2PP), EC 6.2.1.3
   ATP [cytosol] + CoA [cytosol] + Decanoate (n-C10:0) [periplasm] + H+ [periplasm] => AMP [cytosol] + Decanoyl-CoA (n-C10:0CoA) [cytosol] + H+ [cytosol] + Diphosphate [cytosol]
   Genes: (UTI89_C2022) or (UTI89_C1910)

83. fatty-acid-CoA thioesterase (decanoate) (r_FACOAE100)
   Decanoyl-CoA (n-C10:0CoA) + H2O => CoA + Decanoate (n-C10:0) + H+  (cytosol)
   Genes: UTI89_C0482

84. fatty-acid-CoA ligase (dodecanoate transport via vectoral Co-A coupling) (r_FACOAL120T2PP), EC 6.2.1.3
   ATP [cytosol] + CoA [cytosol] + Dodecanoate (n-C12:0) [periplasm] + H+ [periplasm] => AMP [cytosol] + Dodecanoyl-CoA (n-C12:0CoA) [cytosol] + H+ [cytosol] + Diphosphate [cytosol]
   Genes: (UTI89_C1910) or (UTI89_C2022)

85. fatty-acid-CoA thioesterase (dodecanoate) (r_FACOAE120)
   Dodecanoyl-CoA (n-C12:0CoA) + H2O => CoA + Dodecanoate (n-C12:0) + H+  (cytosol)
   Genes: UTI89_C0482

86. fatty-acid-CoA ligase (tetradecanoate transport via vectoral Co-A coupling) (r_FACOAL140T2PP), EC 6.2.1.3
   ATP [cytosol] + CoA [cytosol] + H+ [periplasm] + tetradecanoate (n-C14:0) [periplasm] => AMP [cytosol] + H+ [cytosol] + Diphosphate [cytosol] + Tetradecanoyl-CoA (n-C14:0CoA) [cytosol]
   Genes: (UTI89_C2022) or (UTI89_C1910)

87. fatty-acid-CoA thioesterase (tetradecanoate) (r_FACOAE140)
   H2O + Tetradecanoyl-CoA (n-C14:0CoA) => CoA + H+ + tetradecanoate (n-C14:0)  (cytosol)
   Genes: UTI89_C0482

88. fatty-acid-CoA ligase (tetradecenoate transport via vectoral Co-A coupling) (r_FACOAL141T2PP), EC 6.2.1.3
   ATP [cytosol] + CoA [cytosol] + H+ [periplasm] + tetradecenoate (n-C14:1) [periplasm] => AMP [cytosol] + H+ [cytosol] + Diphosphate [cytosol] + Tetradecenoyl-CoA (n-C14:1CoA) [cytosol]
   Genes: (UTI89_C1910) or (UTI89_C2022)

89. fatty-acid-CoA thioesterase (tetradecenoate) (r_FACOAE141)
   H2O + Tetradecenoyl-CoA (n-C14:1CoA) => CoA + H+ + tetradecenoate (n-C14:1)  (cytosol)
   Genes: UTI89_C0482

90. fatty-acid-CoA ligase (hexadecanoate transport via vectoral Co-A coupling) (r_FACOAL160T2PP), EC 6.2.1.3
   ATP [cytosol] + CoA [cytosol] + H+ [periplasm] + Hexadecanoate (n-C16:0) [periplasm] => AMP [cytosol] + H+ [cytosol] + Palmitoyl-CoA (n-C16:0CoA) [cytosol] + Diphosphate [cytosol]
   Genes: (UTI89_C1910) or (UTI89_C2022)

91. fatty-acid-CoA thioesterase (hexadecanoate) (r_FACOAE160)
   H2O + Palmitoyl-CoA (n-C16:0CoA) => CoA + H+ + Hexadecanoate (n-C16:0)  (cytosol)
   Genes: UTI89_C0482

92. fatty-acid-CoA ligase (hexadecenoate transport via vectoral Co-A coupling) (r_FACOAL161T2PP), EC 6.2.1.3
   ATP [cytosol] + CoA [cytosol] + H+ [periplasm] + Hexadecenoate (n-C16:1) [periplasm] => AMP [cytosol] + H+ [cytosol] + Hexadecenoyl-CoA (n-C16:1CoA) [cytosol] + Diphosphate [cytosol]
   Genes: (UTI89_C2022) or (UTI89_C1910)

93. fatty-acid-CoA thioesterase (hexadecenoate) (r_FACOAE161)
   H2O + Hexadecenoyl-CoA (n-C16:1CoA) => CoA + H+ + Hexadecenoate (n-C16:1)  (cytosol)
   Genes: UTI89_C0482

94. fatty-acid-CoA ligase (octadecanoate transport via vectoral Co-A coupling) (r_FACOAL180T2PP), EC 6.2.1.3
   ATP [cytosol] + CoA [cytosol] + H+ [periplasm] + octadecanoate (n-C18:0) [periplasm] => AMP [cytosol] + H+ [cytosol] + Diphosphate [cytosol] + Stearoyl-CoA (n-C18:0CoA) [cytosol]
   Genes: (UTI89_C2022) or (UTI89_C1910)

95. fatty-acid-CoA thioesterase (octadecanoate) (r_FACOAE180)
   H2O + Stearoyl-CoA (n-C18:0CoA) => CoA + H+ + octadecanoate (n-C18:0)  (cytosol)
   Genes: UTI89_C0482

96. fatty-acid-CoA ligase (octadecenoate transport via vectoral Co-A coupling) (r_FACOAL181T2PP), EC 6.2.1.3
   ATP [cytosol] + CoA [cytosol] + H+ [periplasm] + octadecenoate (n-C18:1) [periplasm] => AMP [cytosol] + H+ [cytosol] + Octadecenoyl-CoA (n-C18:1CoA) [cytosol] + Diphosphate [cytosol]
   Genes: (UTI89_C2022) or (UTI89_C1910)

97. fatty-acid-CoA thioesterase (octadecenoate) (r_FACOAE181)
   H2O + Octadecenoyl-CoA (n-C18:1CoA) => CoA + H+ + octadecenoate (n-C18:1)  (cytosol)
   Genes: UTI89_C0482

98. fatty-acid-CoA ligase (hexanoate transport via vectoral Co-A coupling) (r_FACOAL60T2PP), EC 6.2.1.3
   ATP [cytosol] + CoA [cytosol] + H+ [periplasm] + Hexanoate (n-C6:0) [periplasm] => AMP [cytosol] + H+ [cytosol] + Hexanoyl-CoA (n-C6:0CoA) [cytosol] + Diphosphate [cytosol]
   Genes: (UTI89_C2022) or (UTI89_C1910)

99. fatty-acid-CoA thioesterase (hexanoate) (r_FACOAE60)
   H2O + Hexanoyl-CoA (n-C6:0CoA) => CoA + H+ + Hexanoate (n-C6:0)  (cytosol)
   Genes: UTI89_C0482

100. fatty-acid-CoA ligase (octanoate transport via vectoral Co-A coupling) (r_FACOAL80T2PP), EC 6.2.1.3
   ATP [cytosol] + CoA [cytosol] + H+ [periplasm] + octanoate (n-C8:0) [periplasm] => AMP [cytosol] + H+ [cytosol] + Octanoyl-CoA (n-C8:0CoA) [cytosol] + Diphosphate [cytosol]
   Genes: (UTI89_C2022) or (UTI89_C1910)

101. fatty-acid-CoA thioesterase (octanoate) (r_FACOAE80)
   H2O + Octanoyl-CoA (n-C8:0CoA) => CoA + H+ + octanoate (n-C8:0)  (cytosol)
   Genes: UTI89_C0482

102. glucosamine-1-phosphate N-acetyltransferase (r_G1PACT), EC 2.3.1.157
   Acetyl-CoA + D-Glucosamine 1-phosphate => N-Acetyl-D-glucosamine 1-phosphate + CoA + H+  (cytosol)
   Genes: UTI89_C4331

103. UDP-N-acetylglucosamine diphosphorylase (r_UAGDP), EC 2.7.7.23
   N-Acetyl-D-glucosamine 1-phosphate + H+ + UTP => Diphosphate + UDP-N-acetyl-D-glucosamine  (cytosol)
   Genes: UTI89_C4331

104. UDP-N-acetylglucosamine:undecaprenylphosphate N-acetylglucosamine -1-phosphate transferase (r_ACGAMT)
   UDP-N-acetyl-D-glucosamine + Undecaprenyl phosphate => UMP + Undecaprenyl diphospho N-acetyl-glucosamine  (cytosol)
   Genes: UTI89_C4382

105. UDP-N-acetyl-D-mannosaminuronic acid transferase (r_ACMAMUT)
   UDP-N-acetyl-D-mannosaminouronate + Undecaprenyl diphospho N-acetyl-glucosamine => H+ + UDP + Undecaprenyl-diphospho-N-acetylglucosamine-N-acetylmannosaminuronate  (cytosol)
   Genes: UTI89_C4395

106. dTDP-N-4-acetamido-4,6-dideoxy-D-galactose transferase (r_AADDGT)
   dTDP-4-acetamido-4,6-dideoxy-D-galactose + Undecaprenyl-diphospho-N-acetylglucosamine-N-acetylmannosaminuronate => dTDP + H+ + Undecaprenyl-diphospho N-acetylglucosamine-N-acetylmannosaminuronate-N-acetamido-4,6-dideoxy-D-galactose  (cytosol)
   Genes: UTI89_C4392

107. UDP-N-acetylglucosamine 2-epimerase (r_UAG2E), EC 5.1.3.14
   UDP-N-acetyl-D-glucosamine <=> UDP-N-acetyl-D-mannosamine  (cytosol)
   Genes: UTI89_C4384

108. UDP-N-acetyl-D-mannosamine oxidoreductase (r_UACMAMO)
   H2O + 2 NAD+ + UDP-N-acetyl-D-mannosamine => 3 H+ + 2 NADH + UDP-N-acetyl-D-mannosaminouronate  (cytosol)
   Genes: UTI89_C4386

109. UDP-N-acetylglucosamine 1-carboxyvinyltransferase (r_UAGCVT), EC 2.5.1.7
   Phosphoenolpyruvate + UDP-N-acetyl-D-glucosamine => Phosphate + UDP-N-acetyl-3-O-(1-carboxyvinyl)-D-glucosamine  (cytosol)
   Genes: UTI89_C3657

110. UDP-N-acetylenolpyruvoylglucosamine reductase (r_UAPGR), EC 1.1.1.158
   H+ + NADPH + UDP-N-acetyl-3-O-(1-carboxyvinyl)-D-glucosamine => NADP+ + UDP-N-acetylmuramate  (cytosol)
   Genes: UTI89_C3846

111. UDP-N-acetylmuramoyl-L-alanine synthetase (r_UAMAS), EC 6.3.2.8
   L-Alanine + ATP + UDP-N-acetylmuramate => ADP + H+ + Phosphate + UDP-N-acetylmuramoyl-L-alanine  (cytosol)
   Genes: UTI89_C0100

112. UDP-N-acetylmuramoyl-L-alanyl-D-glutamate synthetase (r_UAMAGS), EC 6.3.2.9
   ATP + D-Glutamate + UDP-N-acetylmuramoyl-L-alanine => ADP + H+ + Phosphate + UDP-N-acetylmuramoyl-L-alanyl-D-glutamate  (cytosol)
   Genes: UTI89_C0097

113. UDP-N-acetylmuramoyl-L-alanyl-D-glutamyl-meso-2,6-diaminopimelate synthetase (r_UAAGDS), EC 6.3.2.13
   meso-2,6-Diaminoheptanedioate + ATP + UDP-N-acetylmuramoyl-L-alanyl-D-glutamate => ADP + H+ + Phosphate + UDP-N-acetylmuramoyl-L-alanyl-D-gamma-glutamyl-meso-2,6-diaminopimelate  (cytosol)
   Genes: UTI89_C0094

114. glucose-1-phosphate thymidylyltransferase (r_G1PTT), EC 2.7.7.24
   dTTP + D-Glucose 1-phosphate + H+ => dTDPglucose + Diphosphate  (cytosol)
   Genes: (UTI89_C4388) or (UTI89_C4388)

115. dTDPglucose 4,6-dehydratase (r_TDPGDH), EC 4.2.1.46
   dTDPglucose => dTDP-4-dehydro-6-deoxy-D-glucose + H2O  (cytosol)
   Genes: (UTI89_C4387) or (UTI89_C2339)

116. dTDP-4-amino-4,6-dideoxy-D-glucose transaminase (r_TDPAGTA), EC 2.6.1.33
   dTDP-4-dehydro-6-deoxy-D-glucose + L-Glutamate => 2-Oxoglutarate + dTDP-4-amino-4,6-dideoxy-D-galactose  (cytosol)
   Genes: UTI89_C4390

117. dTDP-4-amino-4,6-dideoxy-D-glucose acetyltransferase (r_TDPADGAT)
   Acetyl-CoA + dTDP-4-amino-4,6-dideoxy-D-galactose => CoA + dTDP-4-acetamido-4,6-dideoxy-D-galactose + H+  (cytosol)
   Genes: UTI89_C4389

118. dTDP-4-dehydrorhamnose 3,5-epimerase (r_TDPDRE), EC 5.1.3.13
   dTDP-4-dehydro-6-deoxy-D-glucose => dTDP-4-dehydro-6-deoxy-L-mannose  (cytosol)
   Genes: UTI89_C2336

119. dTDP-4-dehydrorhamnose reductase (r_TDPDRR), EC 1.1.1.133
   dTDP-4-dehydro-6-deoxy-L-mannose + H+ + NADPH => dTDP-L-rhamnose + NADP+  (cytosol)
   Genes: (UTI89_C2338) or (UTI89_C2336)

120. UTP-glucose-1-phosphate uridylyltransferase (irreversible) (r_GALUI), EC 2.7.7.9
   D-Glucose 1-phosphate + H+ + UTP => Diphosphate + UDPglucose  (cytosol)
   Genes: UTI89_C1443

121. UDPglucose 6-dehydrogenase (r_UDPGD), EC 1.1.1.22
   H2O + 2 NAD+ + UDPglucose => 3 H+ + 2 NADH + UDP-D-glucuronate  (cytosol)
   Genes: UTI89_C2328

122. glutamine-fructose-6-phosphate transaminase (r_GF6PTA), EC 2.6.1.16
   D-Fructose 6-phosphate + L-Glutamine => D-Glucosamine 6-phosphate + L-Glutamate  (cytosol)
   Genes: UTI89_C4330

123. phosphoglucosamine mutase (r_PGAMT), EC 5.4.2.10
   D-Glucosamine 1-phosphate <=> D-Glucosamine 6-phosphate  (cytosol)
   Genes: UTI89_C3643

124. glutamate racemase (r_GLUR), EC 5.1.1.3
   D-Glutamate <=> L-Glutamate  (cytosol)
   Genes: UTI89_C4611

125. myo-inositol 1-phosphatase (r_MI1PP), EC 3.1.3.25
   H2O + 1D-myo-Inositol 1-phosphate => myo-Inositol + Phosphate  (cytosol)
   Genes: UTI89_C2890

126. undecaprenyl-diphosphatase (r_UDCPDP), EC 3.6.1.27
   H2O + Undecaprenyl diphosphate => H+ + Phosphate + Undecaprenyl phosphate  (cytosol)
   Genes: (UTI89_C3529) or (UTI89_C1563) or (UTI89_C0851)

127. undecaprenyl-diphosphatase (periplasm) (r_UDCPDPPP), EC 3.6.1.27
   H2O + Undecaprenyl diphosphate => H+ + Phosphate + Undecaprenyl phosphate  (periplasm)
   Genes: (UTI89_C0851) or (UTI89_C1563) or (UTI89_C3529)

128. GDP-4-dehydro-6-deoxy-D-mannose epimerase (r_GDMANE)
   GDP-4-dehydro-6-deoxy-D-mannose => GDP-4-oxo-L-fucose  (cytosol)
   Genes: UTI89_C2352

129. GDP-4-oxo-L-fucose reductase (r_GOFUCR)
   GDP-4-oxo-L-fucose + H+ + NADPH => GDP-L-fucose + NADP+  (cytosol)
   Genes: UTI89_C2352

130. GDP-mannose mannosyl hydrolase (r_GDPMNH)
   GDP-D-mannose + H2O => GDP + H+ + D-Mannose  (cytosol)
   Genes: UTI89_C2351

131. GDP-mannose phyrophosphatase (r_GDPMNP)
   GDP-D-mannose + H2O => GMP + 2 H+ + D-Mannose 1-phosphate  (cytosol)
   Genes: UTI89_C2825

132. mannose-1-phosphate guanylyltransferase (GDP) (r_MAN1PT2), EC 2.7.7.22
   GDP + H+ + D-Mannose 1-phosphate => GDP-D-mannose + Phosphate  (cytosol)
   Genes: UTI89_C2349

133. GDP-D-mannose dehydratase (r_GMAND), EC 4.2.1.47
   GDP-D-mannose => GDP-4-dehydro-6-deoxy-D-mannose + H2O  (cytosol)
   Genes: UTI89_C2353